Thiamine metabolism in Lactobacillus crispatus
Subsystem of Lactobacillus crispatus strain UMNLC20 (Tjmoutinho/Lactobacillus), a genome-scale metabolic model of Lactobacillus crispatus. It holds 6 reactions and 6 genes.
The model file names no subsystems; reactions are grouped by the subsystem or pathway that their identifiers have in BiGG, VMH, KEGG or MetaCyc, so a group may be only a fragment of its pathway.

1. ATP:thiamine diphosphotransferase (rxn00440_c), EC 2.7.6.2
   ATP + Thiamin <=> AMP + TPP + H+  (cytosol)
   Genes: 47770__SBML_DOTTSBML_DOT__peg_._152

2. ATP:thiamin-phosphate phosphotransferase (rxn00438_c), EC 2.7.4.16
   ATP + H+ + Thiamine phosphate <=> ADP + TPP  (cytosol)
   Genes: 47770__SBML_DOTTSBML_DOT__peg_._1437

3. Thiamin hydrolase (rxn01537_c), EC 3.5.99.2
   H2O + Thiamin => H+ + Toxopyrimidine + 4-Methyl-5--2-hydroxyethyl-thiazole  (cytosol)
   Genes: 47770__SBML_DOTTSBML_DOT__peg_._1293

4. ATP:4-amino-5-hydroxymethyl-2-methylpyrimidine 5-phosphotransferase (rxn02484_c), EC 2.7.1.49
   ATP + Toxopyrimidine <=> ADP + H+ + 4-Amino-5-phosphomethyl-2-methylpyrimidine  (cytosol)
   Genes: 47770__SBML_DOTTSBML_DOT__peg_._1567

5. ATP:4-amino-2-methyl-5-phosphomethylpyrimidine phosphotransferase (rxn03108_c), EC 2.7.4.7
   ATP + H+ + 4-Amino-5-phosphomethyl-2-methylpyrimidine <=> ADP + 4-Amino-2-methyl-5-diphosphomethylpyrimidine  (cytosol)
   Genes: 47770__SBML_DOTTSBML_DOT__peg_._1567

6. 1-Deoxy-D-xylulose-5-phosphate pyruvate-lyase (carboxylating) (rxn03909_c), EC 2.2.1.7
   Pyruvate + H+ + Glyceraldehyde3-phosphate => CO2 + 1-deoxy-D-xylulose5-phosphate  (cytosol)
   Genes: 47770__SBML_DOTTSBML_DOT__peg_._1852 or 47770__SBML_DOTTSBML_DOT__peg_._238

Genes: 47770__SBML_DOTTSBML_DOT__peg_._1567, 47770__SBML_DOTTSBML_DOT__peg_._152, 47770__SBML_DOTTSBML_DOT__peg_._1293, 47770__SBML_DOTTSBML_DOT__peg_._1852, 47770__SBML_DOTTSBML_DOT__peg_._238, 47770__SBML_DOTTSBML_DOT__peg_._1437